Lactobacillus crispatus strain UMNLC9 (Tjmoutinho/Lactobacillus): Geraniol degradation
Organism: Lactobacillus crispatus
3 reactions and 1 gene.
The model file names no subsystems; reactions are grouped by the subsystem or pathway that their identifiers have in BiGG, VMH, KEGG or MetaCyc, so a group may be only a fragment of its pathway.

- H2O + NAD + Geranial ⇌ NADH + 2 H+ + Geranic acid in the cytosol. rxn07875 (EC 1.2.1.-, 1.2.1.86), encoded by 47770__SBML_DOTHSBML_DOT__peg_._305.
- H2O + NAD + (R)-(+)-Citronellal ⇌ NADH + 2 H+ + Citronellate in the cytosol. rxn07876 (EC 1.2.1.-), encoded by 47770__SBML_DOTHSBML_DOT__peg_._305.
- H2O + NAD + (S)-(-)-Citronellal ⇌ NADH + 2 H+ + Citronellate in the cytosol. rxn07885 (EC 1.2.1.-), encoded by 47770__SBML_DOTHSBML_DOT__peg_._305.